Tyrosine metabolism in an organism or community that the file does not name
Subsystem of model_w_kdg_ex (C-CoMP-STC/GEM-mit1002), a genome-scale metabolic model of an organism or community that the file does not name. It holds 3 reactions and 6 genes.
The model file names no subsystems; reactions are grouped by the subsystem or pathway that their identifiers have in BiGG, VMH, KEGG or MetaCyc, so a group may be only a fragment of its pathway.

1. Homogentisate:oxygen 1,2-oxidoreductase (decyclizing) (rxn01825_c0), EC 1.13.11.5
   O2 + Homogentisate → H+ + 4-Maleylacetoacetate  (cytosol)
   Genes: hmgA
   Rhea 15450, 15452; KEGG R02519; MetaNetX MNXR100628

2. 4-Maleylacetoacetate cis-trans-isomerase (rxn02276_c0), EC 5.2.1.2
   4-Maleylacetoacetate ⇌ Fumarylacetoacetate  (cytosol)
   Genes: maiA and G_WP_080986455.1 and G_WP_049588128.1
   Rhea 14818, 14820; KEGG R03181; MetaNetX MNXR101325

3. 4-fumarylacetoacetate fumarylhydrolase (rxn00993_c0), EC 3.7.1.2
   H+ + Fumarate + Acetoacetate ⇌ H2O + Fumarylacetoacetate  (cytosol)
   Genes: faaH and G_WP_049587727.1
   Rhea 10245, 10247; KEGG R01364; MetaNetX MNXR99706